One subsystem of 303.754 (emmamglass/ProbioticsAndWomensHealth), a genome-scale metabolic model of Pseudomonas putida: 3 reactions and 4 genes.
The model file names no subsystems; reactions are grouped by the subsystem or pathway that their identifiers have in BiGG, VMH, KEGG or MetaCyc, so a group may be only a fragment of its pathway.
Identifiers like noa:BKM31_32915 are KEGG genes, often of other species, which seem to stand in for this genome's matching genes.

1. Beta-D-Glucosyl-2-Coumarinate Glucohydrolase, EC 3.2.1.21
   beta-D-Glucosyl-2-coumarinate + H2O ⇌ beta-D-Glucose + 2-Coumarinate  (cytosol)
   Genes: noa:BKM31_32915 or now:GBF35_11770 or ppt:PPS_4247

2. phenylacrylic acid decarboxylase, EC 4.1.1.-
   4-Coumarate + H+ → 4-Vinylphenol + CO2  (cytosol)
   Genes: ppt:PPS_0544

3. rxn02415, EC 4.1.1.-
   Caffeate + H+ → 3,4-Dihydroxystyrene + CO2  (cytosol)
   Genes: ppt:PPS_0544

Subsystem: Phenylpropanoid biosynthesis